model_spneumoniaeR6 (BioSystemsUM/BioISO): Glycerolipid metabolism
Organism: an organism or community that the file does not name
7 reactions and 6 genes.

1. ATP+Glycerol=>ADP+sn-Glycerol3-phosphate (R00847_C3_cytop), EC 2.7.1.30
   Glycerol + ATP → ADP + sn-Glycerol 3-phosphate  (cytoplasmic)
   Genes: glpF or glpK

2. Acyl-[acyl-carrierprotein]+sn-Glycerol3-phosphate=>1-Acyl-sn-glycerol3-phosphate+Acyl-carrierprotein (R09380_C3_cytop), EC 2.3.1.15
   Acyl-[acyl-carrier protein] + sn-Glycerol 3-phosphate → Acyl-carrier protein + 1-Acyl-sn-glycerol 3-phosphate  (cytoplasmic)

3. Acyl-[acyl-carrierprotein]+1-Acyl-sn-glycerol3-phosphate=>Acyl-carrierprotein+Phosphatidate (R09381_C3_cytop), EC 2.3.1.51
   Acyl-[acyl-carrier protein] + 1-Acyl-sn-glycerol 3-phosphate → Acyl-carrier protein + Phosphatidate  (cytoplasmic)

4. Phosphatidate+H2O=>1,2-Diacyl-sn-glycerol+Orthophosphate (R02239_C3_cytop), EC 3.1.3.4, 3.1.3.81
   H2O + Phosphatidate → 1,2-Diacyl-sn-glycerol + Orthophosphate  (cytoplasmic)
   Genes: spr1732 or spr0434

5. ATP+1,2-Diacyl-sn-glycerol=>ADP+Phosphatidate (R02240_C3_cytop), EC 2.7.1.107
   1,2-Diacyl-sn-glycerol + ATP → Phosphatidate + ADP  (cytoplasmic)
   Genes: dgkA

6. UDP-glucose+1,2-Diacyl-sn-glycerol=>UDP+3-D-Glucosyl-1,2-diacylglycerol (R02689_C3_cytop), EC 2.4.1.157
   1,2-Diacyl-sn-glycerol + UDP-glucose → 3-D-Glucosyl-1,2-diacylglycerol + UDP  (cytoplasmic)
   Genes: spr0982

7. 3-D-Glucosyl-1,2-diacylglycerol+UDP-glucose=>Diglucosyl-diacylglycerol+UDP (R04377_C3_cytop)
   UDP-glucose + 3-D-Glucosyl-1,2-diacylglycerol → Diglucosyl-diacylglycerol + UDP  (cytoplasmic)